tunicamycin biosynthesis in an organism or community that the file does not name
Subsystem of filtered-Reactions.tbl (DriesClose/Validation-PaRMMoSaHN), a genome-scale metabolic model of an organism or community that the file does not name. It holds 15 reactions and 2 genes.

1. Adenosine 5'-monophosphate phosphohydrolase, EC 3.1.3.5
   H2O + AMP => Phosphate + Adenosine  (cytosol)
   Genes: EABAIN_06090 or EABAIN_07830

2. Cytidine-5'-monophosphate phosphohydrolase, EC 3.1.3.5
   H2O + CMP => Phosphate + Cytidine  (cytosol)
   Genes: EABAIN_06090 or EABAIN_07830

3. Uridine 5'-monophosphate phosphohydrolase, EC 3.1.3.5
   H2O + UMP => Phosphate + Uridine  (cytosol)
   Genes: EABAIN_06090 or EABAIN_07830

4. Inosine 5'-monophosphate phosphohydrolase, EC 3.1.3.5
   H2O + IMP => Phosphate + Inosine  (cytosol)
   Genes: EABAIN_06090 or EABAIN_07830

5. Guanosine 5'-monophosphate phosphohydrolase, EC 3.1.3.5
   H2O + GMP => Phosphate + Guanosine  (cytosol)
   Genes: EABAIN_06090 or EABAIN_07830

6. Thymidylate 5'-phosphohydrolase, EC 3.1.3.5
   H2O + dTMP => Phosphate + Thymidine  (cytosol)
   Genes: EABAIN_06090 or EABAIN_07830

7. 2'-Deoxycytidine 5'-monophosphate phosphohydrolase, EC 3.1.3.5
   H2O + dCMP => Phosphate + Deoxycytidine  (cytosol)
   Genes: EABAIN_06090 or EABAIN_07830

8. 2'-Deoxyguanosine 5'-monophosphate phosphohydrolase, EC 3.1.3.5
   H2O + dGMP => Phosphate + Deoxyguanosine  (cytosol)
   Genes: EABAIN_06090 or EABAIN_07830

9. 2'-Deoxyadenosine 5'-monophosphate phosphohydrolase, EC 3.1.3.5
   H2O + dAMP => Phosphate + Deoxyadenosine  (cytosol)
   Genes: EABAIN_06090 or EABAIN_07830

10. 2'-Deoxyuridine 5'-monophosphate phosphohydrolase, EC 3.1.3.5
   H2O + dUMP => Phosphate + Deoxyuridine  (cytosol)
   Genes: EABAIN_06090 or EABAIN_07830

11. Nicotinamide ribonucleotide phosphohydrolase, EC 3.1.3.5
   H2O + Nicotinamide ribonucleotide => Phosphate + N-Ribosylnicotinamide  (cytosol)
   Genes: EABAIN_06090 or EABAIN_07830

12. Xanthosine 5'-phosphate phosphohydrolase, EC 3.1.3.5
   H2O + XMP => Phosphate + Xanthosine  (cytosol)
   Genes: EABAIN_06090 or EABAIN_07830

13. Nicotinate D-ribonucleotide phosphohydrolase, EC 3.1.3.5
   H2O + Nicotinate ribonucleotide => Phosphate + Nicotinate D-ribonucleoside  (cytosol)
   Genes: EABAIN_06090 or EABAIN_07830

14. 5'-ribonucleotide phosphohydrolase, EC 3.1.3.5
   H2O + 5'-Ribonucleotide => Phosphate + H+ + Ribonucleoside  (cytosol)
   Genes: EABAIN_06090 or EABAIN_07830

15. 5'-nucleotidase (dIMP), EC 3.1.3.5
   H2O + dIMP => Phosphate + Deoxyinosine  (cytosol)
   Genes: EABAIN_06090 or EABAIN_07830